GCA_003269275.1 (dienerlab/2026_strain_course): purine nucleobases degradation I (anaerobic)
Organism: an organism or community that the file does not name
3 reactions and 3 genes.

1. ATP:acetate phosphotransferase (rxn00225_c0), EC 2.7.2.1
   ATP + Acetate <=> ADP + Acetylphosphate  (cytosol)
   Genes: QLTS01000001_1_477 or QLTS01000015_1_8

2. ATP:propanoate phosphotransferase (rxn00985_c0), EC 2.7.2.15, 2.7.2.1
   ATP + Propionate <=> ADP + Propionyl phosphate  (cytosol)
   Genes: QLTS01000001_1_477 or QLTS01000015_1_8

3. 5,10-Methenyltetrahydrofolate 5-hydrolase(decyclizing) (rxn01211_c0), EC 3.5.4.9
   H2O + 5-10-Methenyltetrahydrofolate <=> H+ + 10-Formyltetrahydrofolate  (cytosol)
   Genes: QLTS01000007_1_5